One subsystem of Path2Models BMID000000141399, a genome-scale metabolic model of Dechloromonas aromatica (strain RCB): 18 reactions and 30 genes.
The model assigns no subsystems; reactions are grouped by the KEGG pathway of their KEGG reaction, so a group may be only a fragment of its pathway. Arrows are two-way because the pipeline did not curate directions.

1. Acetyl-CoA:acetyl-CoA C-acetyltransferase, EC 2.3.1.16, 2.3.1.9
   CoA + acetoacetyl-CoA(4-) <-> 2 acetyl-CoA(4-)  (intracellular)
   Genes: Daro_0098 or Daro_1545 or Daro_3022
   KEGG R00238

2. malonyl-CoA carboxy-lyase (acetyl-CoA-forming), EC 4.1.1.9
   H(+) + malonyl-CoA(5-) <-> CO(2) + acetyl-CoA(4-)  (intracellular)
   Genes: Daro_1774
   KEGG R00233

3. Acetyl-CoA:propanoate CoA-transferase, EC 2.8.3.1
   acetate + propionyl-CoA(4-) <-> acetyl-CoA(4-) + propionate  (intracellular)
   Genes: Daro_0457
   KEGG R00928

4. Acetyl-CoA:carbon-dioxide ligase (ADP-forming), EC 6.4.1.2
   H(+) + malonyl-CoA(5-) + ADP + phosphate <-> acetyl-CoA(4-) + ATP + bicarbonate  (intracellular)
   Genes: Daro_0844 or Daro_0872 or Daro_3938 or Daro_3939
   KEGG R00742

5. Propanoyl-CoA:carbon-dioxide ligase (ADP-forming), EC 6.4.1.3
   H(+) + (S)-methylmalonyl-CoA(5-) + ADP + phosphate <-> ATP + bicarbonate + propionyl-CoA(4-)  (intracellular)
   Genes: Daro_4003 or Daro_4004
   KEGG R01859

6. propanoyl-CoA:phosphate propanoyltransferase, EC 2.3.1.8, 2.3.1.n10
   CoA + propanoyl phosphate <-> propionyl-CoA(4-) + phosphate  (intracellular)
   Genes: Daro_0975
   KEGG R00921

7. propanoyl-CoA:formate C-propanoyltransferase, EC 2.3.1.54
   formate + propionyl-CoA(4-) <-> CoA + 2-oxobutanoate  (intracellular)
   Genes: Daro_2096
   KEGG R06987

8. Propionyladenylate:CoA propionyltransferase, EC 6.2.1.1, 6.2.1.17
   H(+) + AMP + propionyl-CoA(4-) <-> CoA + propanoyl-AMP(1-)  (intracellular)
   Genes: Daro_1204 or Daro_1629 or Daro_2708
   KEGG R00926

9. ATP:propanoate adenylyltransferase, EC 2.8.3.1, 6.2.1.1, 6.2.1.17
   H(+) + ATP + propionate <-> diphosphate(3-) + propanoyl-AMP(1-)  (intracellular)
   Genes: Daro_1204 or Daro_1629 or Daro_2708
   KEGG R01354

10. Propanoyl-CoA:(acceptor) 2,3-oxidoreductase, EC 1.3.8.7, 1.3.99.3
   Electron-transferring flavoprotein + propionyl-CoA(4-) <-> a reduced electron-transfer flavoprotein + acryloyl-CoA(4-)  (intracellular)
   Genes: Daro_2353
   KEGG R04432

11. 3-Hydroxypropionyl-CoA hydro-lyase, EC 4.2.1.116, 4.2.1.17
   H2O + acryloyl-CoA(4-) <-> 3-hydroxypropanoyl-CoA(4-)  (intracellular)
   Genes: Daro_0176 or Daro_1547 or Daro_2350 or Daro_3320 or MetaCyc_GI5B_1247_MONOMER
   KEGG R03045

12. lactoyl-CoA:propanoate CoA-transferase, EC 2.8.3.1
   (S)-lactate + propionyl-CoA(4-) <-> lactoyl-CoA(4-) + propionate  (intracellular)
   Genes: Daro_0457
   KEGG R01449

13. ATP:propanoate phosphotransferase, EC 2.7.2.1, 2.7.2.15
   ATP + propionate <-> propanoyl phosphate + ADP  (intracellular)
   Genes: Daro_0974 or Daro_2099 or Daro_2921
   KEGG R01353

14. (2S,3R)-3-Hydroxybutane-1,2,3-tricarboxylate hydro-lyase, EC 4.2.1.99
   (2S,3R)-3-hydroxybutane-1,2,3-tricarboxylate <-> (Z)-but-2-ene-1,2,3-tricarboxylate + H2O  (intracellular)
   Genes: Daro_2882
   KEGG R04425

15. Propan-2-ol:NADP+ oxidoreductase, EC 1.1.1.2, 1.1.1.80
   H(+) + acetone + NADPH <-> propan-2-ol + NADP(+)  (intracellular)
   KEGG R01550

16. Succinate:CoA ligase (ADP-forming), EC 6.2.1.4, 6.2.1.5
   ADP + phosphate + succinyl-CoA(5-) <-> CoA + succinate(2-) + ATP  (intracellular)
   Genes: Daro_3363 or Daro_3364
   KEGG R00405

17. Succinate:CoA ligase (GDP-forming), EC 6.2.1.4
   H(+) + CoA + succinate(2-) + GTP <-> GDP(2-) + phosphate + succinyl-CoA(5-)  (intracellular)
   Genes: Daro_3363 or Daro_3364
   KEGG R00432

18. (R)-Methylmalonyl-CoA CoA-carbonylmutase, EC 5.4.99.2
   succinyl-CoA(5-) <-> (R)-methylmalonyl-CoA(5-)  (intracellular)
   Genes: Daro_0243 or Daro_4006
   KEGG R00833

Genes: Daro_3363, Daro_3364, Daro_0098, Daro_1545, Daro_3022, Daro_0243, Daro_4006, Daro_4003, Daro_4004, Daro_0176, Daro_1547, Daro_2350, Daro_3320, MetaCyc_GI5B_1247_MONOMER, Daro_1774, Daro_0457, Daro_0844, Daro_0872, Daro_3938, Daro_3939, Daro_0975, Daro_2096, Daro_2882, Daro_1204, Daro_1629, Daro_2708, Daro_0974, Daro_2099, Daro_2921, Daro_2353

Subsystem: Propanoate metabolism